Reactions with no subsystem in an organism or community that the file does not name (part 19 of 167)
Subsystem of consensus_com (YunliEricHsieh/IMIC), a genome-scale metabolic model of an organism or community that the file does not name. It holds 47517 reactions and 12005 genes.

- 2 Phosphatidylglycerol (dioctadec-11-enoyl, n-C18:1) => Glycerol + Cardiolipin (tetraoctadec-11-enoyl, n-C18:1) in the extracellular space. MNXR96788_e3, no gene assigned.
- H2O + Cardiolipin (tetraoctadec-11-enoyl, n-C18:1) => H+ + Phosphatidylglycerol (dioctadec-11-enoyl, n-C18:1) + 1,2-dioctadec-11-enoyl-sn-glycerol 3-phosphate in the extracellular space. MNXR96780_e3, no gene assigned.
- Phosphatidylglycerol (dioctadec-11-enoyl, n-C18:1) + H2O => H+ + Octadecenoate (n-C18:1) + 2-Acyl-sn-glycero-3-phosphoglycerol (n-C18:1) in the extracellular space. MNXR102987_e3, encoded by HLX45_06980.
- Phosphatidylglycerol (dioctadec-11-enoyl, n-C18:1) + H2O => H+ + Octadecenoate (n-C18:1) + 2-Acyl-sn-glycero-3-phosphoglycerol (n-C18:1) in the extracellular space. MNXR102987_e7, no gene assigned.
- 2 Phosphatidylglycerol (dioctadec-11-enoyl, n-C18:1) => Glycerol + Cardiolipin (tetraoctadec-11-enoyl, n-C18:1) in the extracellular space. MNXR96788_e4, encoded by HLX46_RS00035.
- Glycerol + Cardiolipin (tetraoctadec-11-enoyl, n-C18:1) => 2 Phosphatidylglycerol (dioctadec-11-enoyl, n-C18:1) in the extracellular space. MNXR96788_e3_r, encoded by HLX45_00685.
- 2 Phosphatidylglycerol (dioctadec-11-enoyl, n-C18:1) => Glycerol + Cardiolipin (tetraoctadec-11-enoyl, n-C18:1) in the extracellular space. MNXR96788_e6, encoded by HLX48_RS03450 or HLX48_RS06820 or HLX48_RS08330.
- H2O + Cardiolipin (tetraoctadec-11-enoyl, n-C18:1) => H+ + Phosphatidylglycerol (dioctadec-11-enoyl, n-C18:1) + 1,2-dioctadec-11-enoyl-sn-glycerol 3-phosphate in the extracellular space. MNXR96780_e4, no gene assigned.
- Phosphatidylglycerol (dioctadec-11-enoyl, n-C18:1) + H2O => H+ + Octadecenoate (n-C18:1) + 2-Acyl-sn-glycero-3-phosphoglycerol (n-C18:1) in the extracellular space. MNXR102987_e6, encoded by HLX48_RS05305.
- 2 Phosphatidylglycerol (dioctadec-11-enoyl, n-C18:1) => Glycerol + Cardiolipin (tetraoctadec-11-enoyl, n-C18:1) in the extracellular space. MNXR96788_e2, no gene assigned.
- Glycerol + Cardiolipin (tetraoctadec-11-enoyl, n-C18:1) => 2 Phosphatidylglycerol (dioctadec-11-enoyl, n-C18:1) in the extracellular space. MNXR96788_e4_r, encoded by HLX46_RS00035.
- Phosphatidylglycerol (dioctadec-11-enoyl, n-C18:1) + H2O => H+ + Octadecenoate (n-C18:1) + 2-Acyl-sn-glycero-3-phosphoglycerol (n-C18:1) in the extracellular space. MNXR102987_e2, no gene assigned.
- Phosphatidylglycerol (dioctadec-11-enoyl, n-C18:1) + H2O => H+ + Octadecenoate (n-C18:1) + 2-Acyl-sn-glycero-3-phosphoglycerol (n-C18:1) in the extracellular space. MNXR102987_e5, encoded by HLX47_RS10275.
- Phosphatidylglycerol (dioctadec-11-enoyl, n-C18:1) + H2O => H+ + Octadecenoate (n-C18:1) + 2-Acyl-sn-glycero-3-phosphoglycerol (n-C18:1) in the extracellular space. MNXR102987_e1, encoded by HLX43_12455.
- 2 Phosphatidylglycerol (dioctadec-11-enoyl, n-C18:1) => Glycerol + Cardiolipin (tetraoctadec-11-enoyl, n-C18:1) in the extracellular space. MNXR96788_e12, encoded by HLV32_RS01250.
- H2O + Cardiolipin (tetraoctadec-11-enoyl, n-C18:1) => H+ + Phosphatidylglycerol (dioctadec-11-enoyl, n-C18:1) + 1,2-dioctadec-11-enoyl-sn-glycerol 3-phosphate in the extracellular space. MNXR96780_e6, no gene assigned.
- Phosphatidylglycerol (dioctadec-11-enoyl, n-C18:1) + H2O => H+ + Octadecenoate (n-C18:1) + 2-Acyl-sn-glycero-3-phosphoglycerol (n-C18:1) in the extracellular space. MNXR102987_e12, encoded by HLV32_RS06295.
- Phosphatidylglycerol (dioctadec-11-enoyl, n-C18:1) + H2O => H+ + Octadecenoate (n-C18:1) + 2-Acyl-sn-glycero-3-phosphoglycerol (n-C18:1) in the extracellular space. MNXR102987_e10, no gene assigned.
- 2 Phosphatidylglycerol (dioctadec-11-enoyl, n-C18:1) => Glycerol + Cardiolipin (tetraoctadec-11-enoyl, n-C18:1) in the extracellular space. MNXR96788_e13, encoded by HLV40_RS02035 or HLV40_RS06520.
- Glycerol + Cardiolipin (tetraoctadec-11-enoyl, n-C18:1) => 2 Phosphatidylglycerol (dioctadec-11-enoyl, n-C18:1) in the extracellular space. MNXR96788_e6_r, encoded by HLX48_RS03450 or HLX48_RS06820 or HLX48_RS08330.
- Phosphatidylglycerol (dioctadec-11-enoyl, n-C18:1) + H2O => H+ + Octadecenoate (n-C18:1) + 2-Acyl-sn-glycero-3-phosphoglycerol (n-C18:1) in the extracellular space. MNXR102987_e13, encoded by HLV40_RS03175.
- 2 Phosphatidylglycerol (dioctadec-11-enoyl, n-C18:1) => Glycerol + Cardiolipin (tetraoctadec-11-enoyl, n-C18:1) in the extracellular space. MNXR96788_e8, encoded by HLX50_04585 or HLX50_20690.
- H2O + Cardiolipin (tetraoctadec-11-enoyl, n-C18:1) => H+ + Phosphatidylglycerol (dioctadec-11-enoyl, n-C18:1) + 1,2-dioctadec-11-enoyl-sn-glycerol 3-phosphate in the extracellular space. MNXR96780_e2, no gene assigned.
- Phosphatidylglycerol (dioctadec-11-enoyl, n-C18:1) + H2O => H+ + Octadecenoate (n-C18:1) + 2-Acyl-sn-glycero-3-phosphoglycerol (n-C18:1) in the extracellular space. MNXR102987_e8, encoded by HLX50_06685.
- 2 Phosphatidylglycerol (dioctadec-11-enoyl, n-C18:1) => Glycerol + Cardiolipin (tetraoctadec-11-enoyl, n-C18:1) in the extracellular space. MNXR96788_e9, encoded by HLX52_09040.
- Glycerol + Cardiolipin (tetraoctadec-11-enoyl, n-C18:1) => 2 Phosphatidylglycerol (dioctadec-11-enoyl, n-C18:1) in the extracellular space. MNXR96788_e2_r, no gene assigned.
- Phosphatidylglycerol (dioctadec-11-enoyl, n-C18:1) + H2O => H+ + Octadecenoate (n-C18:1) + 2-Acyl-sn-glycero-3-phosphoglycerol (n-C18:1) in the extracellular space. MNXR102987_e9, encoded by HLX52_09020 or HLX52_13120.
- 2 Phosphatidylglycerol (dioctadec-11-enoyl, n-C18:1) => Glycerol + Cardiolipin (tetraoctadec-11-enoyl, n-C18:1) in the extracellular space. MNXR96788_e11, no gene assigned.
- H2O + Cardiolipin (tetraoctadec-11-enoyl, n-C18:1) => H+ + Phosphatidylglycerol (dioctadec-11-enoyl, n-C18:1) + 1,2-dioctadec-11-enoyl-sn-glycerol 3-phosphate in the extracellular space. MNXR96780_e12, no gene assigned.
- Phosphatidylglycerol (dioctadec-11-enoyl, n-C18:1) + H2O => H+ + Octadecenoate (n-C18:1) + 2-Acyl-sn-glycero-3-phosphoglycerol (n-C18:1) in the extracellular space. MNXR102987_e11, no gene assigned.
- 1,2-dioctadec-11-enoyl-sn-glycerol 3-phosphate + H2O => 1,2-Diacyl-sn-glycerol (dioctadec-11-enoyl, n-C18:1) + Phosphate in the extracellular space. Phosphatidate phosphatase (periplasmic, n-C18:1), no gene assigned.
- 1,2-dioctadec-11-enoyl-sn-glycerol 3-phosphate + H2O => 1,2-Diacyl-sn-glycerol (dioctadec-11-enoyl, n-C18:1) + Phosphate in the extracellular space. MNXR102356_e3, encoded by HLX45_07175 or HLX45_11570.
- 1,2-dioctadec-11-enoyl-sn-glycerol 3-phosphate + H2O => 1,2-Diacyl-sn-glycerol (dioctadec-11-enoyl, n-C18:1) + Phosphate in the extracellular space. MNXR102356_e4, no gene assigned.
- 1,2-dioctadec-11-enoyl-sn-glycerol 3-phosphate + H2O => 1,2-Diacyl-sn-glycerol (dioctadec-11-enoyl, n-C18:1) + Phosphate in the extracellular space. MNXR102356_e6, no gene assigned.
- 1,2-dioctadec-11-enoyl-sn-glycerol 3-phosphate + H2O => 1,2-Diacyl-sn-glycerol (dioctadec-11-enoyl, n-C18:1) + Phosphate in the extracellular space. MNXR102356_e2, no gene assigned.
- 1,2-dioctadec-11-enoyl-sn-glycerol 3-phosphate + H2O => 1,2-Diacyl-sn-glycerol (dioctadec-11-enoyl, n-C18:1) + Phosphate in the extracellular space. MNXR102356_e5, encoded by HLX47_RS00100 or HLX47_RS07080.
- 1,2-dioctadec-11-enoyl-sn-glycerol 3-phosphate + H2O => 1,2-Diacyl-sn-glycerol (dioctadec-11-enoyl, n-C18:1) + Phosphate in the extracellular space. MNXR102356_e1, encoded by HLX43_16200.
- 1,2-dioctadec-11-enoyl-sn-glycerol 3-phosphate + H2O => 1,2-Diacyl-sn-glycerol (dioctadec-11-enoyl, n-C18:1) + Phosphate in the extracellular space. MNXR102356_e12, encoded by HLV32_RS00275.
- 1,2-dioctadec-11-enoyl-sn-glycerol 3-phosphate + H2O => 1,2-Diacyl-sn-glycerol (dioctadec-11-enoyl, n-C18:1) + Phosphate in the extracellular space. MNXR102356_e13, no gene assigned.
- 1,2-dioctadec-11-enoyl-sn-glycerol 3-phosphate + H2O => 1,2-Diacyl-sn-glycerol (dioctadec-11-enoyl, n-C18:1) + Phosphate in the extracellular space. MNXR102356_e8, no gene assigned.
- 1,2-dioctadec-11-enoyl-sn-glycerol 3-phosphate + H2O => 1,2-Diacyl-sn-glycerol (dioctadec-11-enoyl, n-C18:1) + Phosphate in the extracellular space. MNXR102356_e9, no gene assigned.
- 1,2-dioctadec-11-enoyl-sn-glycerol 3-phosphate + H2O => 1,2-Diacyl-sn-glycerol (dioctadec-11-enoyl, n-C18:1) + Phosphate in the extracellular space. MNXR102356_e11, no gene assigned.
- Glycerol + Cardiolipin (tetraoctadec-11-enoyl, n-C18:1) => 2 Phosphatidylglycerol (dioctadec-11-enoyl, n-C18:1) in the extracellular space. MNXR96788_e12_r, spontaneous (no gene).
- H2O + Cardiolipin (tetraoctadec-11-enoyl, n-C18:1) => H+ + Phosphatidylglycerol (dioctadec-11-enoyl, n-C18:1) + 1,2-dioctadec-11-enoyl-sn-glycerol 3-phosphate in the extracellular space. MNXR96780_e13, no gene assigned.
- Glycerol + Cardiolipin (tetraoctadec-11-enoyl, n-C18:1) => 2 Phosphatidylglycerol (dioctadec-11-enoyl, n-C18:1) in the extracellular space. MNXR96788_e13_r, encoded by HLV40_RS02035 or HLV40_RS06520.
- H2O + Cardiolipin (tetraoctadec-11-enoyl, n-C18:1) => H+ + Phosphatidylglycerol (dioctadec-11-enoyl, n-C18:1) + 1,2-dioctadec-11-enoyl-sn-glycerol 3-phosphate in the extracellular space. MNXR96780_e8, no gene assigned.
- Glycerol + Cardiolipin (tetraoctadec-11-enoyl, n-C18:1) => 2 Phosphatidylglycerol (dioctadec-11-enoyl, n-C18:1) in the extracellular space. MNXR96788_e8_r, encoded by HLX50_04585 or HLX50_20690.
- H2O + Cardiolipin (tetraoctadec-11-enoyl, n-C18:1) => H+ + Phosphatidylglycerol (dioctadec-11-enoyl, n-C18:1) + 1,2-dioctadec-11-enoyl-sn-glycerol 3-phosphate in the extracellular space. MNXR96780_e9, no gene assigned.
- Glycerol + Cardiolipin (tetraoctadec-11-enoyl, n-C18:1) => 2 Phosphatidylglycerol (dioctadec-11-enoyl, n-C18:1) in the extracellular space. MNXR96788_e9_r, encoded by HLX52_09040.
- H2O + Cardiolipin (tetraoctadec-11-enoyl, n-C18:1) => H+ + Phosphatidylglycerol (dioctadec-11-enoyl, n-C18:1) + 1,2-dioctadec-11-enoyl-sn-glycerol 3-phosphate in the extracellular space. MNXR96780_e11, no gene assigned.
- Glycerol + Cardiolipin (tetraoctadec-11-enoyl, n-C18:1) => 2 Phosphatidylglycerol (dioctadec-11-enoyl, n-C18:1) in the extracellular space. MNXR96788_e11_r, no gene assigned.
- Glycerol + Cardiolipin (tetradodecanoyl, n-C12:0) => 2 Phosphatidylglycerol (didodecanoyl, n-C12:0) in the extracellular space. MNXR96781_e4_r, encoded by HLX46_RS00035.
- 2 Phosphatidylglycerol (didodecanoyl, n-C12:0) => Glycerol + Cardiolipin (tetradodecanoyl, n-C12:0) in the extracellular space. MNXR96781_e4, encoded by HLX46_RS00035.
- H2O + Cardiolipin (tetradodecanoyl, n-C12:0) => H+ + Phosphatidylglycerol (didodecanoyl, n-C12:0) + 1,2-didodecanoyl-sn-glycerol 3-phosphate in the extracellular space. MNXR96774_e4, no gene assigned.
- 2 Phosphatidylglycerol (didodecanoyl, n-C12:0) => Glycerol + Cardiolipin (tetradodecanoyl, n-C12:0) in the extracellular space. MNXR96781_e6, encoded by HLX48_RS03450 or HLX48_RS06820 or HLX48_RS08330.
- H2O + Cardiolipin (tetradodecanoyl, n-C12:0) => H+ + Phosphatidylglycerol (didodecanoyl, n-C12:0) + 1,2-didodecanoyl-sn-glycerol 3-phosphate in the extracellular space. MNXR96774_e6, no gene assigned.
- Phosphatidylglycerol (didodecanoyl, n-C12:0) + H2O => H+ + Dodecanoate (n-C12:0) + MNXM3450 in the extracellular space. MNXR102981_e2, no gene assigned.
- Phosphatidylglycerol (didodecanoyl, n-C12:0) + H2O => H+ + Dodecanoate (n-C12:0) + MNXM3450 in the extracellular space. MNXR102981_e5, no gene assigned.
- 2 Phosphatidylglycerol (didodecanoyl, n-C12:0) => Glycerol + Cardiolipin (tetradodecanoyl, n-C12:0) in the extracellular space. MNXR96781_e12, no gene assigned.
- Glycerol + Cardiolipin (tetradodecanoyl, n-C12:0) => 2 Phosphatidylglycerol (didodecanoyl, n-C12:0) in the extracellular space. MNXR96781_e6_r, encoded by HLX48_RS03450 or HLX48_RS06820 or HLX48_RS08330.
- Phosphatidylglycerol (didodecanoyl, n-C12:0) + H2O => H+ + Dodecanoate (n-C12:0) + MNXM3450 in the extracellular space. MNXR102981_e12, no gene assigned.
- 2 Phosphatidylglycerol (didodecanoyl, n-C12:0) => Glycerol + Cardiolipin (tetradodecanoyl, n-C12:0) in the extracellular space. MNXR96781_e10, encoded by HLX51_06240.
- H2O + Cardiolipin (tetradodecanoyl, n-C12:0) => H+ + Phosphatidylglycerol (didodecanoyl, n-C12:0) + 1,2-didodecanoyl-sn-glycerol 3-phosphate in the extracellular space. MNXR96774_e12, no gene assigned.
- 2 Phosphatidylglycerol (didodecanoyl, n-C12:0) => Glycerol + Cardiolipin (tetradodecanoyl, n-C12:0) in the extracellular space. MNXR96781_e13, encoded by HLV40_RS02035 or HLV40_RS06520.
- Glycerol + Cardiolipin (tetradodecanoyl, n-C12:0) => 2 Phosphatidylglycerol (didodecanoyl, n-C12:0) in the extracellular space. MNXR96781_e12_r, no gene assigned.
- Phosphatidylglycerol (didodecanoyl, n-C12:0) + H2O => H+ + Dodecanoate (n-C12:0) + MNXM32695 in the extracellular space. MNXR103003_e13, encoded by HLV40_RS03175.
- H2O + MNXM32695 => H+ + Glycerophosphoglycerol + Dodecanoate (n-C12:0) in the extracellular space. MNXR101155_e13, encoded by HLV40_RS13240.
- Glycerophosphoglycerol + H2O => H+ + Glycerol 3-phosphate + Glycerol in the extracellular space. MNXR100413_e13, encoded by HLV40_RS01210 or HLV40_RS04760.
- Glycerol + Cardiolipin (tetratetradec-7-enoyl, n-C14:1) => 2 Phosphatidylglycerol (ditetradec-7-enoyl, n-C14:1) in the extracellular space. MNXR96783_e4_r, encoded by HLX46_RS00035.
- Phosphatidylglycerol (ditetradec-7-enoyl, n-C14:1) + H2O => H+ + Tetradecenoate (n-C14:1) + MNXM3452 in the extracellular space. MNXR102983_e3, no gene assigned.
- 2 Phosphatidylglycerol (ditetradec-7-enoyl, n-C14:1) => Glycerol + Cardiolipin (tetratetradec-7-enoyl, n-C14:1) in the extracellular space. MNXR96783_e4, encoded by HLX46_RS00035.
- H2O + Cardiolipin (tetratetradec-7-enoyl, n-C14:1) => H+ + Phosphatidylglycerol (ditetradec-7-enoyl, n-C14:1) + 1,2-ditetradec-7-enoyl-sn-glycerol 3-phosphate in the extracellular space. MNXR96776_e4, no gene assigned.
- 2 Phosphatidylglycerol (ditetradec-7-enoyl, n-C14:1) => Glycerol + Cardiolipin (tetratetradec-7-enoyl, n-C14:1) in the extracellular space. MNXR96783_e6, encoded by HLX48_RS03450 or HLX48_RS06820 or HLX48_RS08330.
- H2O + Cardiolipin (tetratetradec-7-enoyl, n-C14:1) => H+ + Phosphatidylglycerol (ditetradec-7-enoyl, n-C14:1) + 1,2-ditetradec-7-enoyl-sn-glycerol 3-phosphate in the extracellular space. MNXR96776_e6, no gene assigned.
- Phosphatidylglycerol (ditetradec-7-enoyl, n-C14:1) + H2O => H+ + Tetradecenoate (n-C14:1) + MNXM3452 in the extracellular space. MNXR102983_e2, no gene assigned.
- Phosphatidylglycerol (ditetradec-7-enoyl, n-C14:1) + H2O => H+ + Tetradecenoate (n-C14:1) + MNXM3452 in the extracellular space. MNXR102983_e5, no gene assigned.
- 2 Phosphatidylglycerol (ditetradec-7-enoyl, n-C14:1) => Glycerol + Cardiolipin (tetratetradec-7-enoyl, n-C14:1) in the extracellular space. MNXR96783_e12, no gene assigned.
- Glycerol + Cardiolipin (tetratetradec-7-enoyl, n-C14:1) => 2 Phosphatidylglycerol (ditetradec-7-enoyl, n-C14:1) in the extracellular space. MNXR96783_e6_r, encoded by HLX48_RS03450 or HLX48_RS06820 or HLX48_RS08330.
- Phosphatidylglycerol (ditetradec-7-enoyl, n-C14:1) + H2O => H+ + Tetradecenoate (n-C14:1) + MNXM3452 in the extracellular space. MNXR102983_e12, no gene assigned.
- 2 Phosphatidylglycerol (ditetradec-7-enoyl, n-C14:1) => Glycerol + Cardiolipin (tetratetradec-7-enoyl, n-C14:1) in the extracellular space. MNXR96783_e10, encoded by HLX51_06240.
- H2O + Cardiolipin (tetratetradec-7-enoyl, n-C14:1) => H+ + Phosphatidylglycerol (ditetradec-7-enoyl, n-C14:1) + 1,2-ditetradec-7-enoyl-sn-glycerol 3-phosphate in the extracellular space. MNXR96776_e12, no gene assigned.
- 2 Phosphatidylglycerol (ditetradec-7-enoyl, n-C14:1) => Glycerol + Cardiolipin (tetratetradec-7-enoyl, n-C14:1) in the extracellular space. MNXR96783_e13, encoded by HLV40_RS02035 or HLV40_RS06520.
- Glycerol + Cardiolipin (tetratetradec-7-enoyl, n-C14:1) => 2 Phosphatidylglycerol (ditetradec-7-enoyl, n-C14:1) in the extracellular space. MNXR96783_e12_r, no gene assigned.
- Phosphatidylglycerol (ditetradec-7-enoyl, n-C14:1) + H2O => H+ + Tetradecenoate (n-C14:1) + 1-Acyl-sn-glycero-3-phosphoglycerol (n-C14:1) in the extracellular space. MNXR103005_e13, encoded by HLV40_RS03175.
- H2O + 1-Acyl-sn-glycero-3-phosphoglycerol (n-C14:1) => H+ + Glycerophosphoglycerol + Tetradecenoate (n-C14:1) in the extracellular space. MNXR101157_e13, encoded by HLV40_RS13240.
- Glycerophosphoglycerol + H2O => H+ + Glycerol 3-phosphate + Glycerol in the extracellular space. MNXR100413_e8, encoded by HLX50_13325.
- Glycerol + Cardiolipin (tetrahexadec-9-enoyl, n-C16:1) => 2 Phosphatidylglycerol (dihexadec-9-enoyl, n-C16:1) in the extracellular space. MNXR96786_e4_r, encoded by HLX46_RS00035.
- Phosphatidylglycerol (dihexadec-9-enoyl, n-C16:1) + H2O => H+ + Hexadecenoate (n-C16:1) + 2-Acyl-sn-glycero-3-phosphoglycerol (n-C16:1) in the extracellular space. MNXR102985_e3, no gene assigned.
- 2 Phosphatidylglycerol (dihexadec-9-enoyl, n-C16:1) => Glycerol + Cardiolipin (tetrahexadec-9-enoyl, n-C16:1) in the extracellular space. MNXR96786_e4, encoded by HLX46_RS00035.
- H2O + Cardiolipin (tetrahexadec-9-enoyl, n-C16:1) => H+ + Phosphatidylglycerol (dihexadec-9-enoyl, n-C16:1) + 1,2-dihexadec-9-enoyl-sn-glycerol 3-phosphate in the extracellular space. MNXR96778_e4, no gene assigned.
- 2 Phosphatidylglycerol (dihexadec-9-enoyl, n-C16:1) => Glycerol + Cardiolipin (tetrahexadec-9-enoyl, n-C16:1) in the extracellular space. MNXR96786_e6, encoded by HLX48_RS03450 or HLX48_RS06820 or HLX48_RS08330.
- H2O + Cardiolipin (tetrahexadec-9-enoyl, n-C16:1) => H+ + Phosphatidylglycerol (dihexadec-9-enoyl, n-C16:1) + 1,2-dihexadec-9-enoyl-sn-glycerol 3-phosphate in the extracellular space. MNXR96778_e6, no gene assigned.
- Phosphatidylglycerol (dihexadec-9-enoyl, n-C16:1) + H2O => H+ + Hexadecenoate (n-C16:1) + 2-Acyl-sn-glycero-3-phosphoglycerol (n-C16:1) in the extracellular space. MNXR102985_e6, encoded by HLX48_RS05305.
- Phosphatidylglycerol (dihexadec-9-enoyl, n-C16:1) + H2O => H+ + Hexadecenoate (n-C16:1) + 2-Acyl-sn-glycero-3-phosphoglycerol (n-C16:1) in the extracellular space. MNXR102985_e2, no gene assigned.
- Phosphatidylglycerol (dihexadec-9-enoyl, n-C16:1) + H2O => H+ + Hexadecenoate (n-C16:1) + 2-Acyl-sn-glycero-3-phosphoglycerol (n-C16:1) in the extracellular space. MNXR102985_e5, no gene assigned.
- Phosphatidylglycerol (dihexadec-9-enoyl, n-C16:1) + H2O => H+ + Hexadecenoate (n-C16:1) + 2-Acyl-sn-glycero-3-phosphoglycerol (n-C16:1) in the extracellular space. MNXR102985_e1, no gene assigned.
- 2 Phosphatidylglycerol (dihexadec-9-enoyl, n-C16:1) => Glycerol + Cardiolipin (tetrahexadec-9-enoyl, n-C16:1) in the extracellular space. MNXR96786_e12, no gene assigned.
- Glycerol + Cardiolipin (tetrahexadec-9-enoyl, n-C16:1) => 2 Phosphatidylglycerol (dihexadec-9-enoyl, n-C16:1) in the extracellular space. MNXR96786_e6_r, encoded by HLX48_RS03450 or HLX48_RS06820 or HLX48_RS08330.
- Phosphatidylglycerol (dihexadec-9-enoyl, n-C16:1) + H2O => H+ + Hexadecenoate (n-C16:1) + 2-Acyl-sn-glycero-3-phosphoglycerol (n-C16:1) in the extracellular space. MNXR102985_e12, no gene assigned.
- 2 Phosphatidylglycerol (dihexadec-9-enoyl, n-C16:1) => Glycerol + Cardiolipin (tetrahexadec-9-enoyl, n-C16:1) in the extracellular space. MNXR96786_e10, encoded by HLX51_06240.
- H2O + Cardiolipin (tetrahexadec-9-enoyl, n-C16:1) => H+ + Phosphatidylglycerol (dihexadec-9-enoyl, n-C16:1) + 1,2-dihexadec-9-enoyl-sn-glycerol 3-phosphate in the extracellular space. MNXR96778_e12, no gene assigned.
- 2 Phosphatidylglycerol (dihexadec-9-enoyl, n-C16:1) => Glycerol + Cardiolipin (tetrahexadec-9-enoyl, n-C16:1) in the extracellular space. MNXR96786_e13, encoded by HLV40_RS02035 or HLV40_RS06520.
- Glycerol + Cardiolipin (tetrahexadec-9-enoyl, n-C16:1) => 2 Phosphatidylglycerol (dihexadec-9-enoyl, n-C16:1) in the extracellular space. MNXR96786_e12_r, no gene assigned.
- Phosphatidylglycerol (dihexadec-9-enoyl, n-C16:1) + H2O => H+ + Hexadecenoate (n-C16:1) + 2-Acyl-sn-glycero-3-phosphoglycerol (n-C16:1) in the extracellular space. MNXR102985_e13, encoded by HLV40_RS03175.
- Phosphatidylglycerol (dihexadec-9-enoyl, n-C16:1) + H2O => H+ + Hexadecenoate (n-C16:1) + 1-Acyl-sn-glycero-3-phosphoglycerol (n-C16:1) in the extracellular space. MNXR103007_e13, encoded by HLV40_RS03175.
- H2O + 1-Acyl-sn-glycero-3-phosphoglycerol (n-C16:1) => H+ + Glycerophosphoglycerol + Hexadecenoate (n-C16:1) in the extracellular space. MNXR101159_e13, encoded by HLV40_RS13240.
- Glycerophosphoglycerol + H2O => H+ + Glycerol 3-phosphate + Glycerol in the extracellular space. MNXR100413_e9, encoded by HLX52_12140.
- Glycerol + Cardiolipin (tetradodecanoyl, n-C12:0) => 2 Phosphatidylglycerol (didodecanoyl, n-C12:0) in the extracellular space. MNXR96781_e10_r, encoded by HLX51_06240.
- 2 Phosphatidylglycerol (didodecanoyl, n-C12:0) => Glycerol + Cardiolipin (tetradodecanoyl, n-C12:0) in the extracellular space. MNXR96781_e8, encoded by HLX50_04585 or HLX50_20690.
- H2O + Cardiolipin (tetradodecanoyl, n-C12:0) => H+ + Phosphatidylglycerol (didodecanoyl, n-C12:0) + 1,2-didodecanoyl-sn-glycerol 3-phosphate in the extracellular space. MNXR96774_e10, no gene assigned.
- Phosphatidylglycerol (didodecanoyl, n-C12:0) + H2O => H+ + Dodecanoate (n-C12:0) + MNXM3450 in the extracellular space. MNXR102981_e8, encoded by HLX50_06685.
- Phosphatidylglycerol (didodecanoyl, n-C12:0) + H2O => H+ + Dodecanoate (n-C12:0) + MNXM32695 in the extracellular space. MNXR103003_e8, encoded by HLX50_06685.
- H2O + MNXM32695 => H+ + Glycerophosphoglycerol + Dodecanoate (n-C12:0) in the extracellular space. MNXR101155_e8, encoded by HLX50_22610.
- H2O + MNXM32695 => H+ + Glycerophosphoglycerol + Dodecanoate (n-C12:0) in the extracellular space. MNXR101155_e9, encoded by HLX52_09860.
- 2 Phosphatidylglycerol (didodecanoyl, n-C12:0) => Glycerol + Cardiolipin (tetradodecanoyl, n-C12:0) in the extracellular space. MNXR96781_e9, encoded by HLX52_09040.
- H2O + Cardiolipin (tetradodecanoyl, n-C12:0) => H+ + Phosphatidylglycerol (didodecanoyl, n-C12:0) + 1,2-didodecanoyl-sn-glycerol 3-phosphate in the extracellular space. MNXR96774_e13, no gene assigned.
- Phosphatidylglycerol (didodecanoyl, n-C12:0) + H2O => H+ + Dodecanoate (n-C12:0) + MNXM3450 in the extracellular space. MNXR102981_e9, encoded by HLX52_09020 or HLX52_13120.
- Phosphatidylglycerol (didodecanoyl, n-C12:0) + H2O => H+ + Dodecanoate (n-C12:0) + MNXM32695 in the extracellular space. MNXR103003_e9, encoded by HLX52_09020 or HLX52_13120.
- 2 Phosphatidylglycerol (didodecanoyl, n-C12:0) => Glycerol + Cardiolipin (tetradodecanoyl, n-C12:0) in the extracellular space. MNXR96781_e11, no gene assigned.
- Glycerol + Cardiolipin (tetradodecanoyl, n-C12:0) => 2 Phosphatidylglycerol (didodecanoyl, n-C12:0) in the extracellular space. MNXR96781_e13_r, encoded by HLV40_RS02035 or HLV40_RS06520.
- Phosphatidylglycerol (didodecanoyl, n-C12:0) + H2O => H+ + Dodecanoate (n-C12:0) + MNXM3450 in the extracellular space. MNXR102981_e11, no gene assigned.
- H2O + Cardiolipin (tetradodecanoyl, n-C12:0) => H+ + Phosphatidylglycerol (didodecanoyl, n-C12:0) + 1,2-didodecanoyl-sn-glycerol 3-phosphate in the extracellular space. MNXR96774_e8, no gene assigned.
- 1,2-didodecanoyl-sn-glycerol 3-phosphate + H2O => H+ + Dodecanoate (n-C12:0) + 1-dodecanoyl-sn-glycerol 3-phosphate in the extracellular space. Phospholipase A2 (phosphatidate, n-C12:0) (periplasm), encoded by HLV39_RS14925.
- H2O + 1-dodecanoyl-sn-glycerol 3-phosphate => H+ + Dodecanoate (n-C12:0) + Glycerol 3-phosphate in the extracellular space. Lysophospholipase L1 (2-acylglycerophosphotidate, n-C12:0) (periplasm), no gene assigned.
- H2O + 1-dodecanoyl-sn-glycerol 3-phosphate => H+ + Dodecanoate (n-C12:0) + Glycerol 3-phosphate in the extracellular space. MNXR101141_e7, no gene assigned.
- H2O + 1-dodecanoyl-sn-glycerol 3-phosphate => H+ + Dodecanoate (n-C12:0) + Glycerol 3-phosphate in the extracellular space. MNXR101141_e6, no gene assigned.
- H2O + 1-dodecanoyl-sn-glycerol 3-phosphate => H+ + Dodecanoate (n-C12:0) + Glycerol 3-phosphate in the extracellular space. MNXR101141_e10, no gene assigned.
- H2O + 1-dodecanoyl-sn-glycerol 3-phosphate => H+ + Dodecanoate (n-C12:0) + Glycerol 3-phosphate in the extracellular space. MNXR101141_e13, encoded by HLV40_RS13240.
- H2O + 1-dodecanoyl-sn-glycerol 3-phosphate => H+ + Dodecanoate (n-C12:0) + Glycerol 3-phosphate in the extracellular space. MNXR101141_e8, encoded by HLX50_22610.
- H2O + 1-dodecanoyl-sn-glycerol 3-phosphate => H+ + Dodecanoate (n-C12:0) + Glycerol 3-phosphate in the extracellular space. MNXR101141_e9, encoded by HLX52_09860.
- 1,2-didodecanoyl-sn-glycerol 3-phosphate + H2O => Phosphate + MNXM4939 in the extracellular space. MNXR102347_e3, no gene assigned.
- 1,2-didodecanoyl-sn-glycerol 3-phosphate + H2O => H+ + Dodecanoate (n-C12:0) + 1-dodecanoyl-sn-glycerol 3-phosphate in the extracellular space. MNXR102989_e7, no gene assigned.
- 1,2-didodecanoyl-sn-glycerol 3-phosphate + H2O => Phosphate + MNXM4939 in the extracellular space. MNXR102347_e4, no gene assigned.
- 1,2-didodecanoyl-sn-glycerol 3-phosphate + H2O => H+ + Dodecanoate (n-C12:0) + 1-dodecanoyl-sn-glycerol 3-phosphate in the extracellular space. MNXR102989_e6, encoded by HLX48_RS05305.
- 1,2-didodecanoyl-sn-glycerol 3-phosphate + H2O => Phosphate + MNXM4939 in the extracellular space. MNXR102347_e2, no gene assigned.
- 1,2-didodecanoyl-sn-glycerol 3-phosphate + H2O => Phosphate + MNXM4939 in the extracellular space. MNXR102347_e5, no gene assigned.
- 1,2-didodecanoyl-sn-glycerol 3-phosphate + H2O => Phosphate + MNXM4939 in the extracellular space. MNXR102347_e1, no gene assigned.
- 1,2-didodecanoyl-sn-glycerol 3-phosphate + H2O => Phosphate + MNXM4939 in the extracellular space. MNXR102347_e12, no gene assigned.
- 1,2-didodecanoyl-sn-glycerol 3-phosphate + H2O => Dodecanoate (n-C12:0) + MNXM5461 in the extracellular space. MNXR102967_e10, no gene assigned.
- 1,2-didodecanoyl-sn-glycerol 3-phosphate + H2O => H+ + Dodecanoate (n-C12:0) + 1-dodecanoyl-sn-glycerol 3-phosphate in the extracellular space. MNXR102989_e10, no gene assigned.
- 1,2-didodecanoyl-sn-glycerol 3-phosphate + H2O => H+ + Dodecanoate (n-C12:0) + 1-dodecanoyl-sn-glycerol 3-phosphate in the extracellular space. MNXR102989_e13, encoded by HLV40_RS03175.
- 1,2-didodecanoyl-sn-glycerol 3-phosphate + H2O => H+ + Dodecanoate (n-C12:0) + 1-dodecanoyl-sn-glycerol 3-phosphate in the extracellular space. MNXR102989_e8, encoded by HLX50_06685.
- 1,2-didodecanoyl-sn-glycerol 3-phosphate + H2O => Dodecanoate (n-C12:0) + MNXM5461 in the extracellular space. MNXR102967_e9, encoded by HLX52_09020 or HLX52_13120.
- 1,2-didodecanoyl-sn-glycerol 3-phosphate + H2O => H+ + Dodecanoate (n-C12:0) + 1-dodecanoyl-sn-glycerol 3-phosphate in the extracellular space. MNXR102989_e9, encoded by HLX52_09020 or HLX52_13120.
- 1,2-didodecanoyl-sn-glycerol 3-phosphate + H2O => Phosphate + MNXM4939 in the extracellular space. MNXR102347_e11, no gene assigned.
- Glycerol + Cardiolipin (tetradodecanoyl, n-C12:0) => 2 Phosphatidylglycerol (didodecanoyl, n-C12:0) in the extracellular space. MNXR96781_e8_r, encoded by HLX50_04585 or HLX50_20690.
- H2O + Cardiolipin (tetradodecanoyl, n-C12:0) => H+ + Phosphatidylglycerol (didodecanoyl, n-C12:0) + 1,2-didodecanoyl-sn-glycerol 3-phosphate in the extracellular space. MNXR96774_e9, no gene assigned.
- Glycerol + Cardiolipin (tetradodecanoyl, n-C12:0) => 2 Phosphatidylglycerol (didodecanoyl, n-C12:0) in the extracellular space. MNXR96781_e9_r, encoded by HLX52_09040.
- H2O + Cardiolipin (tetradodecanoyl, n-C12:0) => H+ + Phosphatidylglycerol (didodecanoyl, n-C12:0) + 1,2-didodecanoyl-sn-glycerol 3-phosphate in the extracellular space. MNXR96774_e11, no gene assigned.
- Glycerol + Cardiolipin (tetradodecanoyl, n-C12:0) => 2 Phosphatidylglycerol (didodecanoyl, n-C12:0) in the extracellular space. MNXR96781_e11_r, no gene assigned.
- Glycerol + Cardiolipin (tetratetradec-7-enoyl, n-C14:1) => 2 Phosphatidylglycerol (ditetradec-7-enoyl, n-C14:1) in the extracellular space. MNXR96783_e10_r, encoded by HLX51_06240.
- 2 Phosphatidylglycerol (ditetradec-7-enoyl, n-C14:1) => Glycerol + Cardiolipin (tetratetradec-7-enoyl, n-C14:1) in the extracellular space. MNXR96783_e8, encoded by HLX50_04585 or HLX50_20690.
- H2O + Cardiolipin (tetratetradec-7-enoyl, n-C14:1) => H+ + Phosphatidylglycerol (ditetradec-7-enoyl, n-C14:1) + 1,2-ditetradec-7-enoyl-sn-glycerol 3-phosphate in the extracellular space. MNXR96776_e10, no gene assigned.
- Phosphatidylglycerol (ditetradec-7-enoyl, n-C14:1) + H2O => H+ + Tetradecenoate (n-C14:1) + MNXM3452 in the extracellular space. MNXR102983_e8, encoded by HLX50_06685.
- Phosphatidylglycerol (ditetradec-7-enoyl, n-C14:1) + H2O => H+ + Tetradecenoate (n-C14:1) + 1-Acyl-sn-glycero-3-phosphoglycerol (n-C14:1) in the extracellular space. MNXR103005_e8, encoded by HLX50_06685.
- H2O + 1-Acyl-sn-glycero-3-phosphoglycerol (n-C14:1) => H+ + Glycerophosphoglycerol + Tetradecenoate (n-C14:1) in the extracellular space. MNXR101157_e8, encoded by HLX50_22610.
- H2O + 1-Acyl-sn-glycero-3-phosphoglycerol (n-C14:1) => H+ + Glycerophosphoglycerol + Tetradecenoate (n-C14:1) in the extracellular space. MNXR101157_e9, encoded by HLX52_09860.
- 2 Phosphatidylglycerol (ditetradec-7-enoyl, n-C14:1) => Glycerol + Cardiolipin (tetratetradec-7-enoyl, n-C14:1) in the extracellular space. MNXR96783_e9, encoded by HLX52_09040.
- H2O + Cardiolipin (tetratetradec-7-enoyl, n-C14:1) => H+ + Phosphatidylglycerol (ditetradec-7-enoyl, n-C14:1) + 1,2-ditetradec-7-enoyl-sn-glycerol 3-phosphate in the extracellular space. MNXR96776_e13, no gene assigned.
- Phosphatidylglycerol (ditetradec-7-enoyl, n-C14:1) + H2O => H+ + Tetradecenoate (n-C14:1) + MNXM3452 in the extracellular space. MNXR102983_e9, encoded by HLX52_09020 or HLX52_13120.
- Phosphatidylglycerol (ditetradec-7-enoyl, n-C14:1) + H2O => H+ + Tetradecenoate (n-C14:1) + 1-Acyl-sn-glycero-3-phosphoglycerol (n-C14:1) in the extracellular space. MNXR103005_e9, encoded by HLX52_09020 or HLX52_13120.
- 2 Phosphatidylglycerol (ditetradec-7-enoyl, n-C14:1) => Glycerol + Cardiolipin (tetratetradec-7-enoyl, n-C14:1) in the extracellular space. MNXR96783_e11, no gene assigned.
- Glycerol + Cardiolipin (tetratetradec-7-enoyl, n-C14:1) => 2 Phosphatidylglycerol (ditetradec-7-enoyl, n-C14:1) in the extracellular space. MNXR96783_e13_r, encoded by HLV40_RS02035 or HLV40_RS06520.
- Phosphatidylglycerol (ditetradec-7-enoyl, n-C14:1) + H2O => H+ + Tetradecenoate (n-C14:1) + MNXM3452 in the extracellular space. MNXR102983_e11, no gene assigned.
- H2O + Cardiolipin (tetratetradec-7-enoyl, n-C14:1) => H+ + Phosphatidylglycerol (ditetradec-7-enoyl, n-C14:1) + 1,2-ditetradec-7-enoyl-sn-glycerol 3-phosphate in the extracellular space. MNXR96776_e8, no gene assigned.
- 1,2-ditetradec-7-enoyl-sn-glycerol 3-phosphate + H2O => H+ + Tetradecenoate (n-C14:1) + 1-tetradec-7-enoyl-sn-glycerol 3-phosphate in the extracellular space. Phospholipase A2 (phosphatidate, n-C14:1) (periplasm), encoded by HLV39_RS14925.
- H2O + 1-tetradec-7-enoyl-sn-glycerol 3-phosphate => H+ + Tetradecenoate (n-C14:1) + Glycerol 3-phosphate in the extracellular space. Lysophospholipase L1 (2-acylglycerophosphotidate, n-C14:1) (periplasm), no gene assigned.
- H2O + 1-tetradec-7-enoyl-sn-glycerol 3-phosphate => H+ + Tetradecenoate (n-C14:1) + Glycerol 3-phosphate in the extracellular space. MNXR101143_e6, no gene assigned.
- H2O + 1-tetradec-7-enoyl-sn-glycerol 3-phosphate => H+ + Tetradecenoate (n-C14:1) + Glycerol 3-phosphate in the extracellular space. MNXR101143_e13, encoded by HLV40_RS13240.
- H2O + 1-tetradec-7-enoyl-sn-glycerol 3-phosphate => H+ + Tetradecenoate (n-C14:1) + Glycerol 3-phosphate in the extracellular space. MNXR101143_e8, encoded by HLX50_22610.
- H2O + 1-tetradec-7-enoyl-sn-glycerol 3-phosphate => H+ + Tetradecenoate (n-C14:1) + Glycerol 3-phosphate in the extracellular space. MNXR101143_e9, encoded by HLX52_09860.
- 1,2-ditetradec-7-enoyl-sn-glycerol 3-phosphate + H2O => Phosphate + MNXM4940 in the extracellular space. MNXR102349_e3, no gene assigned.
- 1,2-ditetradec-7-enoyl-sn-glycerol 3-phosphate + H2O => Phosphate + MNXM4940 in the extracellular space. MNXR102349_e4, no gene assigned.
- 1,2-ditetradec-7-enoyl-sn-glycerol 3-phosphate + H2O => H+ + Tetradecenoate (n-C14:1) + 1-tetradec-7-enoyl-sn-glycerol 3-phosphate in the extracellular space. MNXR102991_e6, encoded by HLX48_RS05305.
- 1,2-ditetradec-7-enoyl-sn-glycerol 3-phosphate + H2O => Phosphate + MNXM4940 in the extracellular space. MNXR102349_e2, no gene assigned.
- 1,2-ditetradec-7-enoyl-sn-glycerol 3-phosphate + H2O => Phosphate + MNXM4940 in the extracellular space. MNXR102349_e5, no gene assigned.
- 1,2-ditetradec-7-enoyl-sn-glycerol 3-phosphate + H2O => Phosphate + MNXM4940 in the extracellular space. MNXR102349_e12, no gene assigned.
- 1,2-ditetradec-7-enoyl-sn-glycerol 3-phosphate + H2O => Tetradecenoate (n-C14:1) + MNXM5490 in the extracellular space. MNXR102969_e10, no gene assigned.
- 1,2-ditetradec-7-enoyl-sn-glycerol 3-phosphate + H2O => H+ + Tetradecenoate (n-C14:1) + 1-tetradec-7-enoyl-sn-glycerol 3-phosphate in the extracellular space. MNXR102991_e13, encoded by HLV40_RS03175.
- 1,2-ditetradec-7-enoyl-sn-glycerol 3-phosphate + H2O => H+ + Tetradecenoate (n-C14:1) + 1-tetradec-7-enoyl-sn-glycerol 3-phosphate in the extracellular space. MNXR102991_e8, encoded by HLX50_06685.
- 1,2-ditetradec-7-enoyl-sn-glycerol 3-phosphate + H2O => Tetradecenoate (n-C14:1) + MNXM5490 in the extracellular space. MNXR102969_e9, encoded by HLX52_09020 or HLX52_13120.
- 1,2-ditetradec-7-enoyl-sn-glycerol 3-phosphate + H2O => H+ + Tetradecenoate (n-C14:1) + 1-tetradec-7-enoyl-sn-glycerol 3-phosphate in the extracellular space. MNXR102991_e9, encoded by HLX52_09020 or HLX52_13120.
- 1,2-ditetradec-7-enoyl-sn-glycerol 3-phosphate + H2O => Phosphate + MNXM4940 in the extracellular space. MNXR102349_e11, no gene assigned.
- Glycerol + Cardiolipin (tetratetradec-7-enoyl, n-C14:1) => 2 Phosphatidylglycerol (ditetradec-7-enoyl, n-C14:1) in the extracellular space. MNXR96783_e8_r, encoded by HLX50_04585 or HLX50_20690.
- H2O + Cardiolipin (tetratetradec-7-enoyl, n-C14:1) => H+ + Phosphatidylglycerol (ditetradec-7-enoyl, n-C14:1) + 1,2-ditetradec-7-enoyl-sn-glycerol 3-phosphate in the extracellular space. MNXR96776_e9, no gene assigned.
- Glycerol + Cardiolipin (tetratetradec-7-enoyl, n-C14:1) => 2 Phosphatidylglycerol (ditetradec-7-enoyl, n-C14:1) in the extracellular space. MNXR96783_e9_r, encoded by HLX52_09040.
- H2O + Cardiolipin (tetratetradec-7-enoyl, n-C14:1) => H+ + Phosphatidylglycerol (ditetradec-7-enoyl, n-C14:1) + 1,2-ditetradec-7-enoyl-sn-glycerol 3-phosphate in the extracellular space. MNXR96776_e11, no gene assigned.
- Glycerol + Cardiolipin (tetratetradec-7-enoyl, n-C14:1) => 2 Phosphatidylglycerol (ditetradec-7-enoyl, n-C14:1) in the extracellular space. MNXR96783_e11_r, no gene assigned.
- Glycerol + Cardiolipin (tetrahexadec-9-enoyl, n-C16:1) => 2 Phosphatidylglycerol (dihexadec-9-enoyl, n-C16:1) in the extracellular space. MNXR96786_e10_r, encoded by HLX51_06240.
- 2 Phosphatidylglycerol (dihexadec-9-enoyl, n-C16:1) => Glycerol + Cardiolipin (tetrahexadec-9-enoyl, n-C16:1) in the extracellular space. MNXR96786_e8, encoded by HLX50_04585 or HLX50_20690.
- H2O + Cardiolipin (tetrahexadec-9-enoyl, n-C16:1) => H+ + Phosphatidylglycerol (dihexadec-9-enoyl, n-C16:1) + 1,2-dihexadec-9-enoyl-sn-glycerol 3-phosphate in the extracellular space. MNXR96778_e10, no gene assigned.
- Phosphatidylglycerol (dihexadec-9-enoyl, n-C16:1) + H2O => H+ + Hexadecenoate (n-C16:1) + 2-Acyl-sn-glycero-3-phosphoglycerol (n-C16:1) in the extracellular space. MNXR102985_e8, encoded by HLX50_06685.
- Phosphatidylglycerol (dihexadec-9-enoyl, n-C16:1) + H2O => H+ + Hexadecenoate (n-C16:1) + 1-Acyl-sn-glycero-3-phosphoglycerol (n-C16:1) in the extracellular space. MNXR103007_e8, encoded by HLX50_06685.
- H2O + 1-Acyl-sn-glycero-3-phosphoglycerol (n-C16:1) => H+ + Glycerophosphoglycerol + Hexadecenoate (n-C16:1) in the extracellular space. MNXR101159_e8, encoded by HLX50_22610.
- H2O + 1-Acyl-sn-glycero-3-phosphoglycerol (n-C16:1) => H+ + Glycerophosphoglycerol + Hexadecenoate (n-C16:1) in the extracellular space. MNXR101159_e9, encoded by HLX52_09860.
- 2 Phosphatidylglycerol (dihexadec-9-enoyl, n-C16:1) => Glycerol + Cardiolipin (tetrahexadec-9-enoyl, n-C16:1) in the extracellular space. MNXR96786_e9, encoded by HLX52_09040.
- H2O + Cardiolipin (tetrahexadec-9-enoyl, n-C16:1) => H+ + Phosphatidylglycerol (dihexadec-9-enoyl, n-C16:1) + 1,2-dihexadec-9-enoyl-sn-glycerol 3-phosphate in the extracellular space. MNXR96778_e13, no gene assigned.
- Phosphatidylglycerol (dihexadec-9-enoyl, n-C16:1) + H2O => H+ + Hexadecenoate (n-C16:1) + 2-Acyl-sn-glycero-3-phosphoglycerol (n-C16:1) in the extracellular space. MNXR102985_e9, encoded by HLX52_09020 or HLX52_13120.
- Phosphatidylglycerol (dihexadec-9-enoyl, n-C16:1) + H2O => H+ + Hexadecenoate (n-C16:1) + 1-Acyl-sn-glycero-3-phosphoglycerol (n-C16:1) in the extracellular space. MNXR103007_e9, encoded by HLX52_09020 or HLX52_13120.
- 2 Phosphatidylglycerol (dihexadec-9-enoyl, n-C16:1) => Glycerol + Cardiolipin (tetrahexadec-9-enoyl, n-C16:1) in the extracellular space. MNXR96786_e11, no gene assigned.
- Glycerol + Cardiolipin (tetrahexadec-9-enoyl, n-C16:1) => 2 Phosphatidylglycerol (dihexadec-9-enoyl, n-C16:1) in the extracellular space. MNXR96786_e13_r, encoded by HLV40_RS02035 or HLV40_RS06520.
- Phosphatidylglycerol (dihexadec-9-enoyl, n-C16:1) + H2O => H+ + Hexadecenoate (n-C16:1) + 2-Acyl-sn-glycero-3-phosphoglycerol (n-C16:1) in the extracellular space. MNXR102985_e11, no gene assigned.
- H2O + Cardiolipin (tetrahexadec-9-enoyl, n-C16:1) => H+ + Phosphatidylglycerol (dihexadec-9-enoyl, n-C16:1) + 1,2-dihexadec-9-enoyl-sn-glycerol 3-phosphate in the extracellular space. MNXR96778_e8, no gene assigned.